A KEGG organism pathway
Organism: Paraburkholderia pallida (Prokaryotes > Bacteria > Betaproteobacteria > Paraburkholderia) (part 4 of 4)
The steps and any description are KEGG's general ones. This genome's genes are matched to them by orthology.

[Further reactions]
  cis-4-Carboxymethylenebut-2-en-4-olide <=> 2-Maleylacetate. cis-4-Carboxymethylenebut-2-en-4-olide + H2O <=> 2-Maleylacetate (R03893, EC 3.1.1.45). Catalysed by carboxymethylenebutenolidase: E1956_02220, E1956_15600, E1956_20790, E1956_25055, E1956_34080, E1956_34090, E1956_38405, E1956_39450, E1956_44180.
  1,2-Dichloroethane <=> 2-Chloroethanol. 1,2-Dichloroethane + H2O <=> 2-Chloroethanol + Hydrochloric acid (R05284, EC 3.8.1.5). Catalysed by haloalkane dehalogenase: E1956_17670.
  Chloroacetaldehyde <=> Chloroacetic acid. Chloroacetaldehyde + NAD+ + H2O <=> Chloroacetic acid + NADH + H+ (R05286, EC 1.2.1.3). Catalysed by aldehyde dehydrogenase (NAD+): E1956_11100, E1956_14330, E1956_16095, E1956_16130, E1956_24285, E1956_34455, E1956_35970, E1956_40910, E1956_42920.
  Chloroacetic acid <=> Glycolate. Chloroacetic acid + H2O <=> Glycolate + Hydrochloric acid (R05287, EC 3.8.1.2, 3.8.1.3). Catalysed by 2-haloacid dehalogenase: E1956_04895, E1956_11590, E1956_27675, E1956_33955; haloacetate dehalogenase: E1956_01955, E1956_31025, E1956_32885.
  4-Methylmuconolactone <=> 3-Methyl-cis,cis-hexadienedioate (R05300, EC 5.5.1.1). Catalysed by muconate cycloisomerase: E1956_29870, E1956_38640.
  trans-1,3-Dichloropropene <=> trans-3-Chloro-2-propene-1-ol. trans-1,3-Dichloropropene + H2O <=> trans-3-Chloro-2-propene-1-ol + Hydrochloric acid (R05367, EC 3.8.1.5). Catalysed by haloalkane dehalogenase: E1956_17670.
  trans-3-Chloro-2-propene-1-ol <=> trans-3-Chloroallyl aldehyde. trans-3-Chloro-2-propene-1-ol + NAD+ <=> trans-3-Chloroallyl aldehyde + NADH + H+ (R05233, EC 1.1.1.1). Catalysed by alcohol dehydrogenase: E1956_16650, E1956_23840, E1956_35750; S-(hydroxymethyl)glutathione dehydrogenase / alcohol dehydrogenase: E1956_30585, E1956_43980; alcohol dehydrogenase, propanol-preferring: adhP.
  trans-3-Chloroallyl aldehyde <=> trans-3-Chloroacrylic acid. trans-3-Chloroallyl aldehyde + H2O <=> trans-3-Chloroacrylic acid + 2 H+ (R05237, EC 1.2.1.3). Catalysed by aldehyde dehydrogenase (NAD+): E1956_11100, E1956_14330, E1956_16095, E1956_16130, E1956_24285, E1956_34455, E1956_35970, E1956_40910, E1956_42920.
  cis-1,3-Dichloropropene <=> cis-3-Chloro-2-propene-1-ol. cis-1,3-Dichloropropene + H2O <=> cis-3-Chloro-2-propene-1-ol + Hydrochloric acid (R05368, EC 3.8.1.5). Catalysed by haloalkane dehalogenase: E1956_17670.
  cis-3-Chloro-2-propene-1-ol <=> cis-3-Chloroallyl aldehyde. cis-3-Chloro-2-propene-1-ol + NAD+ <=> cis-3-Chloroallyl aldehyde + NADH + H+ (R05234, EC 1.1.1.1). Catalysed by alcohol dehydrogenase: E1956_16650, E1956_23840, E1956_35750; S-(hydroxymethyl)glutathione dehydrogenase / alcohol dehydrogenase: E1956_30585, E1956_43980; alcohol dehydrogenase, propanol-preferring: adhP.
  cis-3-Chloroallyl aldehyde <=> cis-3-Chloroacrylic acid. cis-3-Chloroallyl aldehyde + H2O <=> cis-3-Chloroacrylic acid + 2 H+ (R05238, EC 1.2.1.3). Catalysed by aldehyde dehydrogenase (NAD+): E1956_11100, E1956_14330, E1956_16095, E1956_16130, E1956_24285, E1956_34455, E1956_35970, E1956_40910, E1956_42920.
  4-Hydroxyphthalate <=> 3-Hydroxybenzoate. 4-Hydroxyphthalate <=> 3-Hydroxybenzoate + CO2 (R05375, EC 4.1.1.55). Catalysed by 4,5-dihydroxyphthalate decarboxylase: E1956_33580.
  1,3,4,6-Tetrachloro-1,4-cyclohexadiene <=> 2,4,5-Trichloro-2,5-cyclohexadiene-1-ol. 1,3,4,6-Tetrachloro-1,4-cyclohexadiene + H2O <=> 2,4,5-Trichloro-2,5-cyclohexadiene-1-ol + Hydrochloric acid (R05369, EC 3.8.1.5). Catalysed by haloalkane dehalogenase: E1956_17670.
  2,4,5-Trichloro-2,5-cyclohexadiene-1-ol <=> 2,5-Dichloro-2,5-cyclohexadiene-1,4-diol. 2,4,5-Trichloro-2,5-cyclohexadiene-1-ol + H2O <=> 2,5-Dichloro-2,5-cyclohexadiene-1,4-diol + Hydrochloric acid (R05370, EC 3.8.1.5). Catalysed by haloalkane dehalogenase: E1956_17670.
  2,5-Dichlorohydroquinone <=> 5-Chloro-2-hydroxy-p-benzoquinone. 2,5-Dichlorohydroquinone + FADH2 + Oxygen <=> 5-Chloro-2-hydroxy-p-benzoquinone + FAD + H2O + Cl- (R05446, EC 1.14.14.-). Catalysed by flavin reductase: E1956_22230.
  2,4,5-Trichlorophenol <=> 2,5-Dichloro-p-benzoquinone. 2,4,5-Trichlorophenol + FADH2 + Oxygen <=> 2,5-Dichloro-p-benzoquinone + FAD + H2O + Cl- (R05447, EC 1.14.14.-). Catalysed by flavin reductase: E1956_22230.
  2,4-Dichlorophenol <=> 3,5-Dichlorocatechol. 2,4-Dichlorophenol + Oxygen + NADPH + H+ <=> 3,5-Dichlorocatechol + NADP+ + H2O (R03997, EC 1.14.13.20). Catalysed by 2,4-dichlorophenol 6-monooxygenase: E1956_31265, E1956_41035, E1956_42495, E1956_45915.
  Fluorene <=> Fluoren-9-ol. Fluorene + Oxygen + NADH + H+ <=> Fluoren-9-ol + NAD+ + H2O (R05422, EC 1.14.12.12, 1.14.12.-). Catalysed by naphthalene 1,2-dioxygenase ferredoxin component: E1956_31985, E1956_38430; naphthalene 1,2-dioxygenase ferredoxin reductase component: E1956_38415.
  Fluorene <=> (+)-(3S,4R)-cis-3,4-Dihydroxy-3,4-dihydrofluorene. Fluorene + Oxygen + NADH + H+ <=> (+)-(3S,4R)-cis-3,4-Dihydroxy-3,4-dihydrofluorene + NAD+ (R05423, EC 1.14.12.12). Catalysed by naphthalene 1,2-dioxygenase ferredoxin component: E1956_31985, E1956_38430; naphthalene 1,2-dioxygenase ferredoxin reductase component: E1956_38415.
  Ethylbenzene <=> Styrene. Ethylbenzene <=> Styrene + 2 H+ (R05424, EC 1.14.12.12). Catalysed by naphthalene 1,2-dioxygenase ferredoxin component: E1956_31985, E1956_38430; naphthalene 1,2-dioxygenase ferredoxin reductase component: E1956_38415.
  Phenylacetaldehyde <=> Phenylacetic acid. Phenylacetaldehyde + NAD+ + H2O <=> Phenylacetic acid + NADH + H+ (R02536, EC 1.2.1.39). Catalysed by phenylacetaldehyde dehydrogenase: E1956_08550, E1956_22620, E1956_28730, E1956_39500.
  Ethylbenzene <=> (S)-1-Phenylethanol. Ethylbenzene + Oxygen + NADH + H+ <=> (S)-1-Phenylethanol + NAD+ + H2O (R05425, EC 1.14.12.12). Catalysed by naphthalene 1,2-dioxygenase ferredoxin component: E1956_31985, E1956_38430; naphthalene 1,2-dioxygenase ferredoxin reductase component: E1956_38415.
  Acetophenone <=> 2-Hydroxyacetophenone. 2 Acetophenone + Oxygen <=> 2 2-Hydroxyacetophenone (R05427, EC 1.14.12.12). Catalysed by naphthalene 1,2-dioxygenase ferredoxin component: E1956_31985, E1956_38430; naphthalene 1,2-dioxygenase ferredoxin reductase component: E1956_38415.
  Benzoylacetyl-CoA <=> Benzoyl-CoA. Benzoylacetyl-CoA + CoA <=> Benzoyl-CoA + Acetyl-CoA (R05506, EC 2.3.1.16). Catalysed by acetyl-CoA acyltransferase: E1956_05485, E1956_18220, E1956_29680, E1956_41355.
  (S)-1-Phenylethanol <=> Acetophenone. (S)-1-Phenylethanol + Oxygen + NADH + H+ <=> Acetophenone + NAD+ + 2 H2O (R05426, EC 1.14.12.12). Catalysed by naphthalene 1,2-dioxygenase ferredoxin component: E1956_31985, E1956_38430; naphthalene 1,2-dioxygenase ferredoxin reductase component: E1956_38415.
  3-(2,3-Dihydroxyphenyl)propanoate <=> 2-Hydroxy-6-oxonona-2,4-diene-1,9-dioate. 3-(2,3-Dihydroxyphenyl)propanoate + Oxygen <=> 2-Hydroxy-6-oxonona-2,4-diene-1,9-dioate (R04376, EC 1.13.11.16). Catalysed by 2,3-dihydroxyphenylpropionate 1,2-dioxygenase: E1956_24335.
  3-(3-Hydroxyphenyl)propanoic acid <=> 3-(2,3-Dihydroxyphenyl)propanoate. 3-(3-Hydroxyphenyl)propanoic acid + Oxygen + NADH + H+ <=> 3-(2,3-Dihydroxyphenyl)propanoate + H2O + NAD+ (R06786, EC 1.14.13.127). Catalysed by 3-(3-hydroxy-phenyl)propionate hydroxylase: E1956_20810, E1956_21270, E1956_24340, E1956_25270, E1956_38005, E1956_40630.
  Phenylpropanoate <=> cis-3-(Carboxy-ethyl)-3,5-cyclo-hexadiene-1,2-diol. Phenylpropanoate + Oxygen + NADH + H+ <=> cis-3-(Carboxy-ethyl)-3,5-cyclo-hexadiene-1,2-diol + NAD+ (R06782, EC 1.14.12.19). Catalysed by 3-phenylpropionate/trans-cinnamate dioxygenase ferredoxin reductase component: E1956_17410, E1956_24375, E1956_29625, E1956_31750, E1956_41195; 3-phenylpropionate/trans-cinnamate dioxygenase subunit alpha: E1956_24355; 3-phenylpropionate/trans-cinnamate dioxygenase subunit beta: E1956_24360; 3-phenylpropionate/trans-cinnamate dioxygenase ferredoxin component: E1956_18020, E1956_24365, E1956_29630, E1956_31755.
  cis-3-(Carboxy-ethyl)-3,5-cyclo-hexadiene-1,2-diol <=> 3-(2,3-Dihydroxyphenyl)propanoate. cis-3-(Carboxy-ethyl)-3,5-cyclo-hexadiene-1,2-diol + NAD+ <=> 3-(2,3-Dihydroxyphenyl)propanoate + NADH + H+ (R06784, EC 1.3.1.87). Catalysed by 2,3-dihydroxy-2,3-dihydrophenylpropionate dehydrogenase: hcaB.
  2,4,6-Trichlorophenol <=> 2,6-Dichloro-p-benzoquinone. 2,4,6-Trichlorophenol + FADH2 + Oxygen <=> 2,6-Dichloro-p-benzoquinone + FAD + H2O + Cl- (R05449, EC 1.14.14.173). Catalysed by flavin reductase: E1956_22230; 3,5,6-trichloropyridin-2-ol/2,4,6-trichlorophenol monooxygenase: E1956_22235.
  4-Chlorophenol <=> 4-Chlorocatechol. 4-Chlorophenol + Oxygen + NADPH + H+ <=> 4-Chlorocatechol + NADP+ + H2O (R05441, EC 1.14.13.20). Catalysed by 2,4-dichlorophenol 6-monooxygenase: E1956_31265, E1956_41035, E1956_42495, E1956_45915.
  4-Chlorocatechol <=> 3-Chloro-cis,cis-muconate. 4-Chlorocatechol + Oxygen <=> 3-Chloro-cis,cis-muconate (R04258, EC 1.13.11.1). Catalysed by catechol 1,2-dioxygenase: catA.
  cis-2-Chloro-4-carboxymethylenebut-2-en-1,4-olide <=> 2-Chloromaleylacetate. cis-2-Chloro-4-carboxymethylenebut-2-en-1,4-olide + H2O <=> 2-Chloromaleylacetate (R05511, EC 3.1.1.45). Catalysed by carboxymethylenebutenolidase: E1956_02220, E1956_15600, E1956_20790, E1956_25055, E1956_34080, E1956_34090, E1956_38405, E1956_39450, E1956_44180.
  trans-4-Carboxymethylenebut-2-en-4-olide <=> 2-Maleylacetate. trans-4-Carboxymethylenebut-2-en-4-olide + H2O <=> 2-Maleylacetate (R06838, EC 3.1.1.45). Catalysed by carboxymethylenebutenolidase: E1956_02220, E1956_15600, E1956_20790, E1956_25055, E1956_34080, E1956_34090, E1956_38405, E1956_39450, E1956_44180.
  Urea-1-carboxylate <=> CO2. Urea-1-carboxylate + H2O <=> 2 CO2 + 2 Ammonia (R00005, EC 3.5.1.54). Catalysed by allophanate hydrolase: atzF (E1956_36815).
  Biuret <=> Urea-1-carboxylate. Biuret + H2O <=> Urea-1-carboxylate + Ammonia (R05563, EC 3.5.1.84). Catalysed by biuret amidohydrolase: E1956_43620.
  Ferulate <=> Feruloyl-CoA. Ferulate + CoA + ATP <=> Feruloyl-CoA + Products of ATP breakdown (R05744, EC 6.2.1.34). Catalysed by trans-feruloyl-CoA synthase: E1956_18225, E1956_28285, E1956_40950.
  N-Cyclohexylformamide <=> Cyclohexyl isocyanide. N-Cyclohexylformamide <=> Cyclohexyl isocyanide + H2O (R05771, EC 4.2.1.103). Catalysed by cyclohexyl-isocyanide hydratase: E1956_22445.
  2-Carboxybenzaldehyde <=> Phthalate. 2-Carboxybenzaldehyde + NAD+ + H2O <=> Phthalate + NADH + H+ (R05643, EC 1.2.1.78). Catalysed by 2-formylbenzoate dehydrogenase: E1956_29490, E1956_44080.
  (4S,7R)-4-Isopropenyl-7-methyl-2-oxo-oxepanone <=> (3S)-6-Hydroxy-3-isopropenyl-heptanoate. (4S,7R)-4-Isopropenyl-7-methyl-2-oxo-oxepanone + H2O <=> (3S)-6-Hydroxy-3-isopropenyl-heptanoate (R06392, EC 3.1.1.83). Catalysed by epsilon-lactone hydrolase: E1956_01000, E1956_33655, E1956_37465.
  2,5-Dichloro-carboxymethylenebut-2-en-4-olide <=> 2,5-Dichloro-4-oxohex-2-enedioate. 2,5-Dichloro-carboxymethylenebut-2-en-4-olide + H2O <=> 2,5-Dichloro-4-oxohex-2-enedioate (R06835, EC 3.1.1.45). Catalysed by carboxymethylenebutenolidase: E1956_02220, E1956_15600, E1956_20790, E1956_25055, E1956_34080, E1956_34090, E1956_38405, E1956_39450, E1956_44180.
  2,5-Dichloro-4-oxohex-2-enedioate <=> 2-Chloro-3-oxoadipate. 2,5-Dichloro-4-oxohex-2-enedioate + 2 NADH + 2 H+ <=> 2-Chloro-3-oxoadipate + Hydrochloric acid + 2 NAD+ (R06848, EC 1.3.1.32). Catalysed by maleylacetate reductase: E1956_22190, E1956_28725, E1956_38450, E1956_40625, E1956_41165.
  4-Hydroxyphenacyl alcohol <=> 4-Hydroxybenzoate. 4-Hydroxyphenacyl alcohol + Oxygen <=> 4-Hydroxybenzoate + Formate (R01305, EC 1.13.11.41). Catalysed by 2,4'-dihydroxyacetophenone dioxygenase: E1956_39590.
  1-Methylnaphthalene <=> cis-1,2-Dihydroxy-1,2-dihydro-8-methylnaphthalene. 1-Methylnaphthalene + Oxygen + NADH + H+ <=> cis-1,2-Dihydroxy-1,2-dihydro-8-methylnaphthalene + NAD+ (R06909, EC 1.14.12.12). Catalysed by naphthalene 1,2-dioxygenase ferredoxin component: E1956_31985, E1956_38430; naphthalene 1,2-dioxygenase ferredoxin reductase component: E1956_38415.
  1-Hydroxymethylnaphthalene <=> 1-Naphthaldehyde. 1-Hydroxymethylnaphthalene + NAD+ <=> 1-Naphthaldehyde + NADH + H+ (R06917, EC 1.1.1.1). Catalysed by alcohol dehydrogenase: E1956_16650, E1956_23840, E1956_35750; S-(hydroxymethyl)glutathione dehydrogenase / alcohol dehydrogenase: E1956_30585, E1956_43980; alcohol dehydrogenase, propanol-preferring: adhP.
  (2-Naphthyl)methanol <=> 2-Naphthaldehyde. (2-Naphthyl)methanol + NAD+ <=> 2-Naphthaldehyde + NADH + H+ (R06927, EC 1.1.1.1). Catalysed by alcohol dehydrogenase: E1956_16650, E1956_23840, E1956_35750; S-(hydroxymethyl)glutathione dehydrogenase / alcohol dehydrogenase: E1956_30585, E1956_43980; alcohol dehydrogenase, propanol-preferring: adhP.
  (2-Naphthyl)methanol <=> cis-1,2-Dihydroxy-1,2-dihydro-7-hydroxymethylnaphthalene. (2-Naphthyl)methanol + Oxygen + NADH + H+ <=> cis-1,2-Dihydroxy-1,2-dihydro-7-hydroxymethylnaphthalene + NAD+ (R06930, EC 1.14.12.12). Catalysed by naphthalene 1,2-dioxygenase ferredoxin component: E1956_31985, E1956_38430; naphthalene 1,2-dioxygenase ferredoxin reductase component: E1956_38415.
  2-Methylnaphthalene <=> cis-1,2-Dihydroxy-1,2-dihydro-7-methylnaphthalene. 2-Methylnaphthalene + Oxygen + NADH + H+ <=> cis-1,2-Dihydroxy-1,2-dihydro-7-methylnaphthalene + NAD+ (R06937, EC 1.14.12.12). Catalysed by naphthalene 1,2-dioxygenase ferredoxin component: E1956_31985, E1956_38430; naphthalene 1,2-dioxygenase ferredoxin reductase component: E1956_38415.
  2-Phenylacetamide <=> Phenylacetic acid. 2-Phenylacetamide + H2O <=> Phenylacetic acid + Ammonia (R02540, EC 3.5.1.4). Catalysed by amidase: E1956_02225, E1956_19955, E1956_22655, E1956_24015, E1956_30030, E1956_35730.
  Phenylacetonitrile <=> Phenylacetic acid. Phenylacetonitrile + 2 H2O <=> Phenylacetic acid + Ammonia (R07855, EC 3.5.5.1). Catalysed by nitrilase: E1956_20770.
  (S)-Mandelate <=> alpha-Oxo-benzeneacetic acid. (S)-Mandelate + FMN <=> alpha-Oxo-benzeneacetic acid + Reduced FMN (R07664, EC 1.1.99.31). Catalysed by (S)-mandelate dehydrogenase: E1956_16435, E1956_37365, E1956_42030.
  alpha-Oxo-benzeneacetic acid <=> Benzaldehyde. alpha-Oxo-benzeneacetic acid <=> Benzaldehyde + CO2 (R01764, EC 4.1.1.7). Catalysed by benzoylformate decarboxylase: E1956_38940, E1956_42035.
  beta-1,2,3,4,5,6-Hexachlorocyclohexane <=> beta-2,3,4,5,6-Pentachlorocyclohexanol. beta-1,2,3,4,5,6-Hexachlorocyclohexane + H2O <=> beta-2,3,4,5,6-Pentachlorocyclohexanol + Hydrochloric acid (R07669, EC 3.8.1.5). Catalysed by haloalkane dehalogenase: E1956_17670.
  beta-2,3,4,5,6-Pentachlorocyclohexanol <=> beta-2,3,5,6-Tetrachloro-1,4-cyclohexanediol. beta-2,3,4,5,6-Pentachlorocyclohexanol + H2O <=> beta-2,3,5,6-Tetrachloro-1,4-cyclohexanediol + Hydrochloric acid (R07670, EC 3.8.1.5). Catalysed by haloalkane dehalogenase: E1956_17670.
  Anthracene <=> Anthracene-cis-1,2-dihydrodiol. Anthracene + Oxygen + NADH + H+ <=> Anthracene-cis-1,2-dihydrodiol + NAD+ (R07704, EC 1.14.12.12). Catalysed by naphthalene 1,2-dioxygenase ferredoxin component: E1956_31985, E1956_38430; naphthalene 1,2-dioxygenase ferredoxin reductase component: E1956_38415.
  Nitrobenzene <=> Catechol. Nitrobenzene + Oxygen + NADH + H+ <=> Catechol + Nitrite + NAD+ (R07706, EC 1.14.12.23). Catalysed by naphthalene 1,2-dioxygenase ferredoxin component: E1956_31985, E1956_38430; naphthalene 1,2-dioxygenase ferredoxin reductase component: E1956_38415.
  o-Hydroxylaminobenzoate <=> 3-Hydroxyanthranilate (R07730, EC 5.4.99.-). Catalysed by 2-hydroxylaminobenzoate mutase: E1956_31120.
  3-Hydroxy-5-oxohexanoate <=> 3-Hydroxy-5-oxohexanoyl-CoA. 3-Hydroxy-5-oxohexanoate + Acetyl-CoA <=> 3-Hydroxy-5-oxohexanoyl-CoA + Acetate (R07832, EC 2.8.3.8). Catalysed by acetate CoA/acetoacetate CoA-transferase alpha subunit: E1956_33465; acetate CoA/acetoacetate CoA-transferase beta subunit: E1956_33470.
  Thiobenzamide <=> Thiobenzamide S-oxide. Thiobenzamide + Oxygen + NADPH + H+ <=> Thiobenzamide S-oxide + NADP+ + H2O (R07836, EC 1.14.13.-). Catalysed by monooxygenase: E1956_42705.
  Thiobenzamide S-oxide <=> Thiobenzamide S,S-dioxide. Thiobenzamide S-oxide + NADPH + H+ + Oxygen <=> Thiobenzamide S,S-dioxide + NADP+ + H2O (R07837, EC 1.14.13.-). Catalysed by monooxygenase: E1956_42705.
  Benzonitrile <=> Benzoate. Benzonitrile + 2 H2O <=> Benzoate + Ammonia (R05591, EC 3.5.5.1). Catalysed by nitrilase: E1956_20770.
  Benzamide <=> Benzoate. Benzamide + H2O <=> Benzoate + Ammonia (R05590, EC 3.5.1.4). Catalysed by amidase: E1956_02225, E1956_19955, E1956_22655, E1956_24015, E1956_30030, E1956_35730.
  Trinitrotoluene <=> 4-Hydroxylamino-2,6-dinitrotoluene. Trinitrotoluene + 2 NADPH + 2 H+ <=> 4-Hydroxylamino-2,6-dinitrotoluene + 2 NADP+ + H2O (R08014, EC 1.-.-.-). Catalysed by nitroreductase / dihydropteridine reductase: nfsB (E1956_39440); N-ethylmaleimide reductase: E1956_10670, E1956_20155, E1956_28760, E1956_31320, E1956_33280, E1956_44170.
  Trinitrotoluene <=> 4-Hydroxylamino-2,6-dinitrotoluene. Trinitrotoluene + 2 NADH + 2 H+ <=> 4-Hydroxylamino-2,6-dinitrotoluene + 2 NAD+ + H2O (R08017, EC 1.-.-.-). Catalysed by nitroreductase / dihydropteridine reductase: nfsB; N-ethylmaleimide reductase: E1956_10670, E1956_20155, E1956_28760, E1956_31320, E1956_33280, E1956_44170.
  Trinitrotoluene <=> 2-Hydroxylamino-4,6-dinitrotoluene. Trinitrotoluene + 2 NADH + 2 H+ <=> 2-Hydroxylamino-4,6-dinitrotoluene + 2 NAD+ + H2O (R08042, EC 1.-.-.-). Catalysed by nitroreductase / dihydropteridine reductase: nfsB; N-ethylmaleimide reductase: E1956_10670, E1956_20155, E1956_28760, E1956_31320, E1956_33280, E1956_44170.
  Links (R)-(+)-Citronellal and Citronellate. (R)-(+)-Citronellal + NAD+ + H2O <=> Citronellate + NADH + H+ (R08087, EC 1.2.1.-). Catalysed by citronellol/citronellal dehydrogenase: E1956_23470.
  Links (S)-(-)-Citronellal and Citronellate. (S)-(-)-Citronellal + NAD+ + H2O <=> Citronellate + NADH + H+ (R08096, EC 1.2.1.-). Catalysed by citronellol/citronellal dehydrogenase: E1956_23470.
  2-Fluorobenzoate <=> 2-Fluorocyclohexadiene-cis,cis-1,2-diol-1-carboxylate. 2-Fluorobenzoate + NADH + H+ + Oxygen <=> 2-Fluorocyclohexadiene-cis,cis-1,2-diol-1-carboxylate + NAD+ (R08100, EC 1.14.12.10). Catalysed by benzoate/toluate 1,2-dioxygenase subunit alpha: E1956_38625; benzoate/toluate 1,2-dioxygenase subunit beta: benB; benzoate/toluate 1,2-dioxygenase reductase component: E1956_38615.
  2-Fluorobenzoate <=> 6-Fluorocyclohexadiene-cis,cis-1,2-diol-1-carboxylate. 2-Fluorobenzoate + NADH + H+ + Oxygen <=> 6-Fluorocyclohexadiene-cis,cis-1,2-diol-1-carboxylate + NAD+ (R08101, EC 1.14.12.10). Catalysed by benzoate/toluate 1,2-dioxygenase subunit alpha: E1956_38625; benzoate/toluate 1,2-dioxygenase subunit beta: benB; benzoate/toluate 1,2-dioxygenase reductase component: E1956_38615.
  3-Fluorocatechol <=> 2-Fluoro-cis,cis-muconate. 3-Fluorocatechol + Oxygen <=> 2-Fluoro-cis,cis-muconate (R08114, EC 1.13.11.1). Catalysed by catechol 1,2-dioxygenase: catA.
  5-Fluoromuconolactone <=> 2-Maleylacetate. 5-Fluoromuconolactone + H2O <=> 2-Maleylacetate + Hydrofluoric acid (R08120, EC 3.1.1.45). Catalysed by carboxymethylenebutenolidase: E1956_02220, E1956_15600, E1956_20790, E1956_25055, E1956_34080, E1956_34090, E1956_38405, E1956_39450, E1956_44180.
  4-Fluorocatechol <=> 3-Fluoro-cis,cis-muconate. 4-Fluorocatechol + Oxygen <=> 3-Fluoro-cis,cis-muconate (R08115, EC 1.13.11.1). Catalysed by catechol 1,2-dioxygenase: catA.
  3-Fluoro-cis,cis-muconate <=> 4-Fluoromuconolactone (R08116, EC 5.5.1.1). Catalysed by muconate cycloisomerase: E1956_29870, E1956_38640.
  4-Fluoromuconolactone <=> 2-Maleylacetate. 4-Fluoromuconolactone + H2O <=> 2-Maleylacetate + Hydrofluoric acid (R08121, EC 3.1.1.45). Catalysed by carboxymethylenebutenolidase: E1956_02220, E1956_15600, E1956_20790, E1956_25055, E1956_34080, E1956_34090, E1956_38405, E1956_39450, E1956_44180.
  3-Fluorobenzoate <=> 3-Fluorocyclohexadiene-cis,cis-1,2-diol-1-carboxylate. 3-Fluorobenzoate + NADH + Oxygen + H+ <=> 3-Fluorocyclohexadiene-cis,cis-1,2-diol-1-carboxylate + NAD+ (R08108, EC 1.14.12.10). Catalysed by benzoate/toluate 1,2-dioxygenase subunit alpha: E1956_38625; benzoate/toluate 1,2-dioxygenase subunit beta: benB; benzoate/toluate 1,2-dioxygenase reductase component: E1956_38615.
  3-Fluorocyclohexadiene-cis,cis-1,2-diol-1-carboxylate <=> 3-Fluorocatechol. 3-Fluorocyclohexadiene-cis,cis-1,2-diol-1-carboxylate + NAD+ <=> 3-Fluorocatechol + NADH + CO2 + H+ (R08111, EC 1.3.1.25). Catalysed by dihydroxycyclohexadiene carboxylate dehydrogenase: E1956_38610.
  3-Fluorobenzoate <=> 5-Fluorocyclohexadiene-cis,cis-1,2-diol-1-carboxylate. 3-Fluorobenzoate + NADH + H+ + Oxygen <=> 5-Fluorocyclohexadiene-cis,cis-1,2-diol-1-carboxylate + NAD+ (R08109, EC 1.14.12.10). Catalysed by benzoate/toluate 1,2-dioxygenase subunit alpha: E1956_38625; benzoate/toluate 1,2-dioxygenase subunit beta: benB; benzoate/toluate 1,2-dioxygenase reductase component: E1956_38615.
  5-Fluorocyclohexadiene-cis,cis-1,2-diol-1-carboxylate <=> 4-Fluorocatechol. 5-Fluorocyclohexadiene-cis,cis-1,2-diol-1-carboxylate + NAD+ <=> 4-Fluorocatechol + NADH + CO2 + H+ (R08112, EC 1.3.1.25). Catalysed by dihydroxycyclohexadiene carboxylate dehydrogenase: E1956_38610.
  4-Fluorobenzoate <=> 4-Fluorocyclohexadiene-cis,cis-1,2-diol-1-carboxylate. 4-Fluorobenzoate + NADH + H+ + Oxygen <=> 4-Fluorocyclohexadiene-cis,cis-1,2-diol-1-carboxylate + NAD+ (R08110, EC 1.14.12.10). Catalysed by benzoate/toluate 1,2-dioxygenase subunit alpha: E1956_38625; benzoate/toluate 1,2-dioxygenase subunit beta: benB; benzoate/toluate 1,2-dioxygenase reductase component: E1956_38615.
  4-Fluorocyclohexadiene-cis,cis-1,2-diol-1-carboxylate <=> 4-Fluorocatechol. 4-Fluorocyclohexadiene-cis,cis-1,2-diol-1-carboxylate + NAD+ <=> 4-Fluorocatechol + NADH + CO2 + H+ (R08113, EC 1.3.1.25). Catalysed by dihydroxycyclohexadiene carboxylate dehydrogenase: E1956_38610.
  L-Fucose <=> L-Fucono-1,5-lactone. L-Fucose + NAD+ <=> L-Fucono-1,5-lactone + NADH + H+ (R08926, EC 1.1.1.122). Catalysed by D-threo-aldose 1-dehydrogenase: E1956_24135, E1956_31230.
  L-Fucono-1,5-lactone <=> L-Fuconate. L-Fucono-1,5-lactone + H2O <=> L-Fuconate (R10689, EC 3.1.1.120). Catalysed by L-fucono-1,5-lactonase: E1956_24130.
  L-Fuconate <=> 2-Dehydro-3-deoxy-L-fuconate. L-Fuconate <=> 2-Dehydro-3-deoxy-L-fuconate + H2O (R03688, EC 4.2.1.68). Catalysed by L-fuconate dehydratase: E1956_34220.
  2-Dehydro-3-deoxy-L-fuconate <=> 2,4-Diketo-3-deoxy-L-fuconate. 2-Dehydro-3-deoxy-L-fuconate + NAD+ <=> 2,4-Diketo-3-deoxy-L-fuconate + NADH + H+ (R10690, EC 1.1.1.434). Catalysed by 2-dehydro-3-deoxy-L-fuconate 4-dehydrogenase: E1956_24125.
  Tetrachlorocatechol <=> Tetrachloro-cis,cis-muconate. Tetrachlorocatechol + Oxygen <=> Tetrachloro-cis,cis-muconate (R09134, EC 1.13.11.1). Catalysed by catechol 1,2-dioxygenase: catA.
  2,3,5-Trichlorodienelactone <=> 2,3,5-Trichloromaleylacetate. 2,3,5-Trichlorodienelactone + H2O <=> 2,3,5-Trichloromaleylacetate (R09136, EC 3.1.1.45). Catalysed by carboxymethylenebutenolidase: E1956_02220, E1956_15600, E1956_20790, E1956_25055, E1956_34080, E1956_34090, E1956_38405, E1956_39450, E1956_44180.
  2,3,5-Trichloromaleylacetate <=> 2,4-Dichloro-3-oxoadipate. 2,3,5-Trichloromaleylacetate + 2 NADH + 2 H+ <=> 2,4-Dichloro-3-oxoadipate + 2 NAD+ + Hydrochloric acid (R09137, EC 1.3.1.32). Catalysed by maleylacetate reductase: E1956_22190, E1956_28725, E1956_38450, E1956_40625, E1956_41165.
  2,3,5-Trichloromaleylacetate <=> 2,4-Dichloro-3-oxoadipate. 2,3,5-Trichloromaleylacetate + 2 NADPH + 2 H+ <=> 2,4-Dichloro-3-oxoadipate + 2 NADP+ + Hydrochloric acid (R09138, EC 1.3.1.32). Catalysed by maleylacetate reductase: E1956_22190, E1956_28725, E1956_38450, E1956_40625, E1956_41165.
  Benzo[a]pyrene <=> Benzo[a]pyrene-cis-9,10-dihydrodiol. Benzo[a]pyrene + Oxygen + NADH + H+ <=> Benzo[a]pyrene-cis-9,10-dihydrodiol + NAD+ (R09159, EC 1.14.12.12). Catalysed by naphthalene 1,2-dioxygenase ferredoxin component: E1956_31985, E1956_38430; naphthalene 1,2-dioxygenase ferredoxin reductase component: E1956_38415.
  3-Chloro-2-methyldienelactone <=> 3-Chloro-2-methylmaleylacetate. 3-Chloro-2-methyldienelactone + H2O <=> 3-Chloro-2-methylmaleylacetate (R09220, EC 3.1.1.45). Catalysed by carboxymethylenebutenolidase: E1956_02220, E1956_15600, E1956_20790, E1956_25055, E1956_34080, E1956_34090, E1956_38405, E1956_39450, E1956_44180.
  2-Chloro-5-methyl-cis-dienelactone <=> 2-Chloro-5-methylmaleylacetate. 2-Chloro-5-methyl-cis-dienelactone + H2O <=> 2-Chloro-5-methylmaleylacetate (R09222, EC 3.1.1.45). Catalysed by carboxymethylenebutenolidase: E1956_02220, E1956_15600, E1956_20790, E1956_25055, E1956_34080, E1956_34090, E1956_38405, E1956_39450, E1956_44180.
  2-Chloro-5-methylmaleylacetate <=> 5-Methylmaleylacetate. 2-Chloro-5-methylmaleylacetate + NADH + H+ <=> 5-Methylmaleylacetate + NAD+ + Hydrochloric acid (R09223, EC 1.3.1.32). Catalysed by maleylacetate reductase: E1956_22190, E1956_28725, E1956_38450, E1956_40625, E1956_41165.
  5-Methylmaleylacetate <=> 2-Methyl-3-oxoadipate. 5-Methylmaleylacetate + NADH + H+ <=> 2-Methyl-3-oxoadipate + NAD+ (R09224, EC 1.3.1.32). Catalysed by maleylacetate reductase: E1956_22190, E1956_28725, E1956_38450, E1956_40625, E1956_41165.
  2,4-Dinitrotoluene <=> 4-Methyl-5-nitrocatechol. 2,4-Dinitrotoluene + NADH + Oxygen + H+ <=> 4-Methyl-5-nitrocatechol + NAD+ + Nitrite (R09233, EC 1.14.12.24). Catalysed by naphthalene 1,2-dioxygenase ferredoxin component: E1956_31985, E1956_38430; naphthalene 1,2-dioxygenase ferredoxin reductase component: E1956_38415.
  Gallate <=> (1E)-4-Oxobut-1-ene-1,2,4-tricarboxylate. Gallate + Oxygen <=> (1E)-4-Oxobut-1-ene-1,2,4-tricarboxylate (R09565, EC 1.13.11.57). Catalysed by gallate dioxygenase: E1956_34555, E1956_36295.
  5,5'-Dehydrodivanillate <=> 2,2',3-Trihydroxy-3'-methoxy-5,5'-dicarboxybiphenyl. 5,5'-Dehydrodivanillate + Oxygen + NADPH + H+ <=> 2,2',3-Trihydroxy-3'-methoxy-5,5'-dicarboxybiphenyl + NADP+ + H2O + Formaldehyde (R09275). Catalysed by 5,5'-dehydrodivanillate O-demethylase oxygenase subunit: E1956_21845, E1956_36275.
  Ethanol <=> Acetaldehyde. Ethanol + Ubiquinone <=> Acetaldehyde + Ubiquinol (R09479, EC 1.1.5.5). Catalysed by alcohol dehydrogenase (quinone), cytochrome c subunit: E1956_21595, E1956_22730.
  D-erythro-3-Hydroxyaspartate <=> Glyoxylate + Glycine. D-erythro-3-Hydroxyaspartate <=> Glycine + Glyoxylate (R09718, EC 4.1.3.41). Catalysed by 3-hydroxy-D-aspartate aldolase: E1956_40530.
  1D-chiro-Inositol <=> 1-Keto-D-chiro-inositol. 1D-chiro-Inositol + NAD+ <=> 1-Keto-D-chiro-inositol + NADH + H+ (R09951, EC 1.1.1.369). Catalysed by myo-inositol 2-dehydrogenase / D-chiro-inositol 1-dehydrogenase: E1956_12870, iolG.
  1-Keto-D-chiro-inositol <=> 2,4,6/3,5-Pentahydroxycyclohexanone (R09952, EC 5.3.99.11). Catalysed by 2-keto-myo-inositol isomerase: E1956_31735.
  Epiandrosterone <=> 5alpha-Androstane-3,17-dione. Epiandrosterone + NAD+ <=> 5alpha-Androstane-3,17-dione + NADH + H+ (R09956, EC 1.1.1.51). Catalysed by 3(or 17)beta-hydroxysteroid dehydrogenase: E1956_37105.
  5alpha-Androstane-3,17-dione <=> Androstenedione. 5alpha-Androstane-3,17-dione + Acceptor <=> Androstenedione + Reduced acceptor (R01834, EC 1.3.99.5). Catalysed by 3-oxo-5alpha-steroid 4-dehydrogenase: E1956_26865, E1956_35685, E1956_37100.
  Dehydroepiandrosterone <=> 5-Androstene-3,17-dione. Dehydroepiandrosterone + NAD+ <=> 5-Androstene-3,17-dione + NADH + H+ (R09957, EC 1.1.1.51). Catalysed by 3(or 17)beta-hydroxysteroid dehydrogenase: E1956_37105.
  5-Androstene-3,17-dione <=> Androstenedione (R09955, EC 5.3.3.1). Catalysed by steroid Delta-isomerase: E1956_37270.
  Links beta-Citronellol and (R)-(+)-Citronellal. beta-Citronellol + NAD+ <=> (R)-(+)-Citronellal + NADH + H+ (R10125, EC 1.1.1.-). Catalysed by citronellol/citronellal dehydrogenase: E1956_23470.
  Links (-)-Citronellol and (S)-(-)-Citronellal. (-)-Citronellol + NAD+ <=> (S)-(-)-Citronellal + NADH + H+ (R10126, EC 1.1.1.-). Catalysed by citronellol/citronellal dehydrogenase: E1956_23470.
  Methanesulfonic acid <=> Sulfite. Methanesulfonic acid + Reduced FMN + Oxygen <=> FMN + Sulfite + H2O + Formaldehyde (R10206, EC 1.14.14.34, 1.14.14.5). Catalysed by FMN reductase: E1956_26220; alkanesulfonate monooxygenase: ssuD (E1956_09615), E1956_16610, E1956_20175, E1956_20210.
  Furfural <=> 2-Furoate. Furfural + H2O + Oxygen <=> 2-Furoate + Hydrogen peroxide (R10212). Catalysed by 5-(hydroxymethyl)furfural/furfural oxidase: E1956_41815, E1956_41860.
  5-Hydroxymethyl-2-furaldehyde <=> 2,5-Furandicarboxylate. 5-Hydroxymethyl-2-furaldehyde + 3 Oxygen + 2 H2O <=> 2,5-Furandicarboxylate + 3 Hydrogen peroxide (R10858, EC 1.1.3.47). Catalysed by 5-(hydroxymethyl)furfural/furfural oxidase: E1956_41815, E1956_41860.
  2,4-Dimethylphenol <=> 4-Hydroxy-3-methylbenzaldehyde. 2,4-Dimethylphenol + 4 Oxidized azurin + H2O <=> 4-Hydroxy-3-methylbenzaldehyde + 4 Reduced azurin + 4 H+ (R11194, EC 1.17.9.1). Catalysed by 4-cresol dehydrogenase (hydroxylating) flavoprotein subunit: E1956_09400.
  2,6-Dihydroxybenzoate <=> Resorcinol. 2,6-Dihydroxybenzoate <=> Resorcinol + CO2 (R11353, EC 4.1.1.103). Catalysed by gamma-resorcylate decarboxylase: E1956_34520, E1956_44095, E1956_45025.
  3,24-Dioxocholest-4-en-26-oyl-CoA <=> 3-Oxochol-4-en-24-oyl-CoA. 3,24-Dioxocholest-4-en-26-oyl-CoA + CoA <=> 3-Oxochol-4-en-24-oyl-CoA + Propanoyl-CoA (R13467, EC 2.3.1.16). Catalysed by acetyl-CoA acyltransferase: E1956_05485, E1956_18220, E1956_29680, E1956_41355.
  3,22-Dioxochol-4-en-24-oyl-CoA <=> 3-Oxopregnene-20-carboxyl-CoA. 3,22-Dioxochol-4-en-24-oyl-CoA + CoA <=> 3-Oxopregnene-20-carboxyl-CoA + Acetyl-CoA (R13471, EC 2.3.1.16). Catalysed by acetyl-CoA acyltransferase: E1956_05485, E1956_18220, E1956_29680, E1956_41355.
  3-[(3aS,4S,5R,7aS)-5-Hydroxy-7a-methyl-1-oxooctahydro-1H-inden-4-yl]-3-oxopropanoyl-CoA <=> (3aS,4S,5R,7aS)-5-Hydroxy-7a-methyl-1-oxooctahydro-1H-indene-4-carboxyl-CoA + Acetyl-CoA. 3-[(3aS,4S,5R,7aS)-5-Hydroxy-7a-methyl-1-oxooctahydro-1H-inden-4-yl]-3-oxopropanoyl-CoA + CoA <=> (3aS,4S,5R,7aS)-5-Hydroxy-7a-methyl-1-oxooctahydro-1H-indene-4-carboxyl-CoA + Acetyl-CoA (R13479, EC 2.3.1.16). Catalysed by acetyl-CoA acyltransferase: E1956_05485, E1956_18220, E1956_29680, E1956_41355.
  9-Carboxy-6-methyl-3,7-dioxononanoyl-CoA <=> 7-Carboxy-4-methyl-5-oxoheptanoyl-CoA. 9-Carboxy-6-methyl-3,7-dioxononanoyl-CoA + CoA <=> 7-Carboxy-4-methyl-5-oxoheptanoyl-CoA + Acetyl-CoA (R13483, EC 2.3.1.16). Catalysed by acetyl-CoA acyltransferase: E1956_05485, E1956_18220, E1956_29680, E1956_41355.
  Guanidine <=> Carboxyguanidine. ATP + Guanidine + HCO3- <=> ADP + Orthophosphate + Carboxyguanidine (R13626, EC 6.3.4.26). Catalysed by urea/guanidine carboxylase: E1956_30730, uca (E1956_36810).

[Other genes on the map]
  E1956_27950: ribose ABC transporter [K02431; EC 5.1.3.29]
  fdx (E1956_12050): ISC system 2Fe-2S type ferredoxin [K04755]

Name of this pathway: Microbial metabolism in diverse environments - Paraburkholderia pallida
KEGG pathway ppai01120

[Modules complete in this genome]
  Pentose phosphate pathway (Pentose phosphate cycle) (M00004)
  Pentose phosphate pathway, oxidative phase, glucose-6P => ribulose-5P (M00006)
  Pentose phosphate pathway, non-oxidative phase, fructose-6P => ribose-5P (M00007)
  Entner-Doudoroff pathway, glucose-6P => glyceraldehyde-3P + pyruvate (M00008)
  Homoprotocatechuate degradation, homoprotocatechuate => 2-oxohept-3-enedioate (M00533)
  Benzoate degradation, cyclohexanecarboxylic acid =>pimeloyl-CoA (M00540)
  Trans-cinnamate degradation, trans-cinnamate => acetyl-CoA (M00545)
  Benzene degradation, benzene => catechol (M00548)
  Assimilatory nitrate reduction, nitrate => ammonia (M00531)
  Benzoate degradation, benzoate => catechol / methylbenzoate => methylcatechol (M00551)
  Anthranilate degradation, anthranilate => catechol (M00637)
  Catechol ortho-cleavage, catechol => 3-oxoadipate (M00568)
  Phosphate acetyltransferase-acetate kinase pathway, acetyl-CoA => acetate (M00579)
  CAM (Crassulacean acid metabolism), dark (M00168)
  Salicylate degradation, salicylate => gentisate (M00638)
  Ectoine degradation, ectoine => aspartate (M00919)
  Methylcitrate cycle (M00982)

[Related pathways]
  Glycolysis / Gluconeogenesis; Citrate cycle (TCA cycle); Pentose phosphate pathway; Fructose and mannose metabolism; Ascorbate and aldarate metabolism; Purine metabolism; Caffeine metabolism; Glycine, serine and threonine metabolism; Lysine biosynthesis; Lysine degradation; Tyrosine metabolism; Phenylalanine metabolism; Chlorocyclohexane and chlorobenzene degradation; Benzoate degradation; Fluorobenzoate degradation; Furfural degradation; Phosphonate and phosphinate metabolism; Inositol phosphate metabolism; Pyruvate metabolism; Dioxin degradation; Xylene degradation; Toluene degradation; Polycyclic aromatic hydrocarbon degradation; Chloroalkane and chloroalkene degradation; Naphthalene degradation; Aminobenzoate degradation; Glyoxylate and dicarboxylate metabolism; Nitrotoluene degradation; Ethylbenzene degradation; Styrene degradation; Methane metabolism; Carbon fixation in photosynthetic organisms; Vitamin B6 metabolism; Nicotinate and nicotinamide metabolism; Atrazine degradation; Limonene degradation; Pinene, camphor and geraniol degradation; Nitrogen metabolism; Sulfur metabolism; Caprolactam degradation; Steroid degradation
